Pathway: Glyoxylate and dicarboxylate metabolism - Sphingorhabdus sp. SMR4y
KEGG pathway sfla00630
Organism: Sphingorhabdus sp. SMR4y (Prokaryotes > Bacteria > Alphaproteobacteria > Sphingorhabdus)
Genes are placed on KEGG's reference pathway by orthology. The organism may not use every step.
Class: Metabolism > Carbohydrate metabolism

[Glyoxylate cycle (module M00012, complete in this genome)]
1) Acetyl-CoA + Oxaloacetate <=> Citrate. Citrate + CoA <=> Acetyl-CoA + H2O + Oxaloacetate (R00351, EC 2.3.3.1). Catalysed by citrate synthase: gltA (SPHFLASMR4Y_01097).
2) Citrate <=> cis-Aconitate. Citrate <=> cis-Aconitate + H2O (R01325, EC 4.2.1.3). Catalysed by aconitate hydratase A / 2-methylisocitrate dehydratase: acn (SPHFLASMR4Y_01498).
3) cis-Aconitate <=> Isocitrate. Isocitrate <=> cis-Aconitate + H2O (R01900, EC 4.2.1.3). Catalysed by aconitate hydratase A / 2-methylisocitrate dehydratase: acn.
4) Isocitrate => Glyoxylate. Isocitrate <=> Succinate + Glyoxylate (R00479, EC 4.1.3.1). Catalysed by isocitrate/methylisocitrate lyase: SPHFLASMR4Y_00498.
5) Acetyl-CoA + Glyoxylate <=> (S)-Malate. (S)-Malate + CoA <=> Acetyl-CoA + H2O + Glyoxylate (R00472, EC 2.3.3.9). Catalysed by malate synthase: glcB (SPHFLASMR4Y_01344).
6) (S)-Malate <=> Oxaloacetate. (S)-Malate + NAD+ <=> Oxaloacetate + NADH + H+ (R00342, EC 1.1.1.37). Catalysed by malate dehydrogenase: mdh (SPHFLASMR4Y_02193).

[Propanoyl-CoA metabolism, propanoyl-CoA => succinyl-CoA (module M00741, complete in this genome)]
1) Propanoyl-CoA => (S)-Methylmalonyl-CoA. ATP + Propanoyl-CoA + HCO3- <=> ADP + Orthophosphate + (S)-Methylmalonyl-CoA (R01859, EC 6.4.1.3). Catalysed by propionyl-CoA carboxylase alpha subunit: accA1 (SPHFLASMR4Y_00814); propionyl-CoA carboxylase beta subunit: pccB (SPHFLASMR4Y_00820).
2) (S)-Methylmalonyl-CoA => (R)-Methylmalonyl-CoA. (R)-Methylmalonyl-CoA <=> (S)-Methylmalonyl-CoA (R02765, EC 5.1.99.1). Catalysed by methylmalonyl-CoA/ethylmalonyl-CoA epimerase: cetB (SPHFLASMR4Y_00818).
3) (R)-Methylmalonyl-CoA <=> Succinyl-CoA (R00833, EC 5.4.99.2). Catalysed by methylmalonyl-CoA mutase: scpA (SPHFLASMR4Y_00816).

[Further reactions]
  Acetyl-CoA => Acetoacetyl-CoA. 2 Acetyl-CoA <=> CoA + Acetoacetyl-CoA (R00238, EC 2.3.1.9). Catalysed by acetyl-CoA C-acetyltransferase: thlA (SPHFLASMR4Y_00673), fadA (SPHFLASMR4Y_02322), SPHFLASMR4Y_02685.
  (2S)-Ethylmalonyl-CoA <=> (2R)-Ethylmalonyl-CoA (R09979, EC 5.1.99.1). Catalysed by methylmalonyl-CoA/ethylmalonyl-CoA epimerase: cetB.
  2-Phosphoglycolate => Glycolate. 2-Phosphoglycolate + H2O <=> Glycolate + Orthophosphate (R01334, EC 3.1.3.18). Catalysed by phosphoglycolate phosphatase: ppaX (SPHFLASMR4Y_01821).
  Hydrogen peroxide => Oxygen. 2 Hydrogen peroxide <=> Oxygen + 2 H2O (R00009, EC 1.11.1.6). Catalysed by catalase: katE (SPHFLASMR4Y_00534).
  Glycine => L-Serine. 5,10-Methylenetetrahydrofolate + Glycine + H2O <=> Tetrahydrofolate + L-Serine (R00945, EC 2.1.2.1). Catalysed by glycine hydroxymethyltransferase: glyA (SPHFLASMR4Y_01264).
  Hydroxypyruvate => D-Glycerate. D-Glycerate + NAD+ <=> Hydroxypyruvate + NADH + H+ (R01388, EC 1.1.1.26). Catalysed by glyoxylate reductase: SPHFLASMR4Y_00671.
  Glycine => Ammonia. Glycine + Tetrahydrofolate + NAD+ <=> 5,10-Methylenetetrahydrofolate + Ammonia + CO2 + NADH + H+ (R01221, EC 1.4.1.27). Catalysed by glycine cleavage system P protein (glycine dehydrogenase) subunit 1: gcvPA (SPHFLASMR4Y_00103); glycine cleavage system P protein (glycine dehydrogenase) subunit 2: gcvPB (SPHFLASMR4Y_00104); dihydrolipoyl dehydrogenase: lpd (SPHFLASMR4Y_00804), gltD (SPHFLASMR4Y_00949), pdhD (SPHFLASMR4Y_02101), gltD (SPHFLASMR4Y_02189); glycine cleavage system T protein (aminomethyltransferase): gcvT (SPHFLASMR4Y_00101); glycine cleavage system H protein: gcvH (SPHFLASMR4Y_00102).
  Glycolate <=> Glyoxylate. Glycolate + NAD+ <=> Glyoxylate + NADH + H+ (R00717, EC 1.1.1.26). Catalysed by glyoxylate reductase: SPHFLASMR4Y_00671.
  L-Glutamate => L-Glutamine. ATP + L-Glutamate + Ammonia <=> ADP + Orthophosphate + L-Glutamine (R00253, EC 6.3.1.2). Catalysed by glutamine synthetase: glnA (SPHFLASMR4Y_01516).
  D-Glycerate => 2-Phospho-D-glycerate. D-Glycerate + ATP <=> 2-Phospho-D-glycerate + ADP (R08572, EC 2.7.1.165). Catalysed by glycerate 2-kinase: ttuD (SPHFLASMR4Y_01594).
  Acetate => Acetyl-CoA. ATP + Acetate + CoA <=> AMP + Diphosphate + Acetyl-CoA (R00235, EC 6.2.1.1). Catalysed by acetyl-CoA synthetase: prpE (SPHFLASMR4Y_02846).
  N-Formylderivatives => Formate. 10-Formyltetrahydrofolate + H2O <=> Formate + Tetrahydrofolate (R00944, EC 3.5.1.10). Catalysed by formyltetrahydrofolate deformylase: purU (SPHFLASMR4Y_01386).

[Modules complete in this genome]
  Glyoxylate cycle (M00012)
  Propanoyl-CoA metabolism, propanoyl-CoA => succinyl-CoA (M00741)
  Glycine cleavage system (M00621)
